One subsystem of metacyc_16_0_correct_with_REVERSE (sthiele/pyasp), a genome-scale metabolic model of an organism or community that the file does not name: 9 reactions.
The model file names no subsystems; reactions are grouped by the subsystem or pathway that their identifiers have in BiGG, VMH, KEGG or MetaCyc, so a group may be only a fragment of its pathway.

1. RXN-10245
   2 H+: H + 2-hydroxy-5-chloromuconate: C6H3O5Cl => 2-oxopent-5-chloro-3-enoate: C6H5O5Cl  (CCO-CYTOSOL)

2. 2-oxopent-5-chloro-3-enoate decarboxylase
   H+: H + 2-oxopent-5-chloro-3-enoate: C6H5O5Cl => 2-oxo-5-chloro-4-pentenoate: C5H6O3Cl + CO2: CO2  (CCO-CYTOSOL)

3. 2-oxo-5-chloro-4-pentenoate hydratase
   2-oxo-5-chloro-4-pentenoate: C5H6O3Cl + H2O: H2O => 2 H+: H + 5-chloro-4-hydroxy-2-oxopentanoate: C5H6O4Cl  (CCO-CYTOSOL)

4. RXN-8833
   H+: H + 4-chloronitrobenzene: C6H4NO2Cl + NADPH: C21H26N7O17P3 => 1-chloro-4-nitrosobenzene: C6H4NOCl + NADP+: C21H25N7O17P3 + H2O: H2O  (CCO-CYTOSOL)

5. RXN-8834
   H+: H + 1-chloro-4-nitrosobenzene: C6H4NOCl + NADPH: C21H26N7O17P3 => 1-chloro-4-hydroxylaminobenzene: C6H6NOCl + NADP+: C21H25N7O17P3  (CCO-CYTOSOL)

6. RXN-8835
   1-chloro-4-hydroxylaminobenzene: C6H6NOCl => 2-amino-5-chlorophenol: C6H6NOCl  (CCO-CYTOSOL)

7. 2-amino-5-chlorophenol:oxygen 1,6-oxidoreductase (decyclizing)
   2-amino-5-chlorophenol: C6H6NOCl + oxygen: O2 => H+: H + 2-amino-5-chloromuconate semialdehyde: C6H5NO3Cl  (CCO-CYTOSOL)

8. RXN-8837
   2-amino-5-chloromuconate semialdehyde: C6H5NO3Cl + NAD+: C21H26N7O14P2 + H2O: H2O => 2 H+: H + 2-amino-5-chloromuconate: C6H4NO4Cl + NADH: C21H27N7O14P2  (CCO-CYTOSOL)

9. RXN-8838
   2-amino-5-chloromuconate: C6H4NO4Cl + H2O: H2O => 2-hydroxy-5-chloromuconate: C6H3O5Cl + ammonia: H3N  (CCO-CYTOSOL)

Subsystem: 4-chloronitrobenzene degradation